Fluorobenzoate degradation - Synechococcus sp. NIES-970
KEGG pathway synn00364
Organism: Synechococcus sp. NIES-970 (Prokaryotes > Bacteria > Cyanobacteriota > Picosynechococcus)
Genes are placed on KEGG's reference pathway by orthology. The organism may not use every step.
Only part of this genome's gene assignments is listed here.
Class: Metabolism > Xenobiotics biodegradation and metabolism

## Reactions
* 5-Fluoromuconolactone => 2-Maleylacetate. 5-Fluoromuconolactone + H2O <=> 2-Maleylacetate + Hydrofluoric acid (R08120, EC 3.1.1.45). Catalysed by carboxymethylenebutenolidase: NIES970_23800.
* 4-Fluoromuconolactone => 2-Maleylacetate. 4-Fluoromuconolactone + H2O <=> 2-Maleylacetate + Hydrofluoric acid (R08121, EC 3.1.1.45). Catalysed by carboxymethylenebutenolidase: NIES970_23800.
